Cardiolipin Biosynthesis CL(a-13:0/19:0/i-19:0/21:0) (SMP0245392)

Organism: Homo sapiens
Category: Metabolite Pathway / Metabolic

Description
Cardiolipin (CL) is an important component of the inner mitochondrial membrane where it constitutes about 20% of the total lipid composition. It is essential for the optimal function of numerous enzymes that are involved in mitochondrial energy metabolism (Wikipedia). Cardiolipin biosynthesis occurs mainly in the mitochondria, but there also exists an alternative synthesis route for CDP-diacylglycerol that takes place in the endoplasmic reticulum. This second route may supplement this pathway. All membrane-localized enzymes are coloured dark green in the image. First, dihydroxyacetone phosphate (or glycerone phosphate) from glycolysis is used by the cytosolic enzyme glycerol-3-phosphate dehydrogenase [NAD(+)] to synthesize sn-glycerol 3-phosphate. Second, the mitochondrial outer membrane enzyme glycerol-3-phosphate acyltransferase esterifies an acyl-group to the sn-1 position of sn-glycerol 3-phosphate to form 1-acyl-sn-glycerol 3-phosphate (lysophosphatidic acid or LPA). Third, the enzyme 1-acyl-sn-glycerol-3-phosphate acyltransferase converts LPA into phosphatidic acid (PA or 1,2-diacyl-sn-glycerol 3-phosphate) by esterifying an acyl-group to the sn-2 position of the glycerol backbone. PA is then transferred to the inner mitochondrial membrane to continue cardiolipin synthesis. Fourth, magnesium-dependent phosphatidate cytidylyltransferase catalyzes the conversion of PA into CDP-diacylglycerol. Fifth, CDP-diacylglycerol--glycerol-3-phosphate 3-phosphatidyltransferase synthesizes phosphatidylglycerophosphate (PGP). Sixth, phosphatidylglycerophosphatase and protein-tyrosine phosphatase dephosphorylates PGP to form phosphatidylglycerol (PG). Last, cardiolipin synthase catalyzes the synthesis of cardiolipin by transferring a phosphatidyl group from a second CDP-diacylglycerol to PG. It requires a divalent metal cation cofactor.

Reactions among these elements
1. Dihydroxyacetone phosphate + NADH => Glycerol 3-phosphate + NAD; enzyme: Glycerol-3-phosphate dehydrogenase [NAD(+)], cytoplasmic (GPD1)
2. Anteisotridecanoyl-CoA + Glycerol 3-phosphate => Coenzyme A + LysoPA(a-13:0/0:0); enzyme: Glycerol-3-phosphate acyltransferase (GPAM)

Proteins
Glycerol-3-phosphate dehydrogenase [NAD(+)], cytoplasmic (GPD1, P21695); 1-Acyl-sn-glycerol-3-phosphate acyltransferase epsilon (AGPAT5, Q9NUQ2); Phosphatidate cytidylyltransferase 2 (CDS2, O95674); CDP-diacylglycerol--glycerol-3-phosphate 3-phosphatidyltransferase, mitochondrial (PGS1, Q32NB8); Phosphatidylglycerophosphatase and protein-tyrosine phosphatase 1 (PTPMT1, Q8WUK0); Cardiolipin synthase (CRLS1, Q9UJA2); Glycerol-3-phosphate acyltransferase

Genes in the diagram
GPAM

Metabolites
Anteisotridecanoyl-CoA; Coenzyme A; Cytidine monophosphate; Cytidine triphosphate; Dihydroxyacetone phosphate; Glycerol 3-phosphate; Hydrogen Ion; LysoPA(a-13:0/0:0); NAD; NADH; Nonadecanoyl-CoA; PG(16:0/16:0); Phosphate; Pyrophosphate; Water

References
PMID 16678169, PMID 21173190, PMID 22409430, PMID 18238778, PMID 24549054, PMID 7772607, PMID 14702039, PMID 17974005